Cardiolipin Biosynthesis CL(i-12:0/18:0/19:0/24:0) (SMP0239915)

Organism: Homo sapiens
Category: Metabolite Pathway / Metabolic

Description:
Cardiolipin (CL) is an important component of the inner mitochondrial membrane where it constitutes about 20% of the total lipid composition. It is essential for the optimal function of numerous enzymes that are involved in mitochondrial energy metabolism (Wikipedia). Cardiolipin biosynthesis occurs mainly in the mitochondria, but there also exists an alternative synthesis route for CDP-diacylglycerol that takes place in the endoplasmic reticulum. This second route may supplement this pathway. All membrane-localized enzymes are coloured dark green in the image. First, dihydroxyacetone phosphate (or glycerone phosphate) from glycolysis is used by the cytosolic enzyme glycerol-3-phosphate dehydrogenase [NAD(+)] to synthesize sn-glycerol 3-phosphate. Second, the mitochondrial outer membrane enzyme glycerol-3-phosphate acyltransferase esterifies an acyl-group to the sn-1 position of sn-glycerol 3-phosphate to form 1-acyl-sn-glycerol 3-phosphate (lysophosphatidic acid or LPA). Third, the enzyme 1-acyl-sn-glycerol-3-phosphate acyltransferase converts LPA into phosphatidic acid (PA or 1,2-diacyl-sn-glycerol 3-phosphate) by esterifying an acyl-group to the sn-2 position of the glycerol backbone. PA is then transferred to the inner mitochondrial membrane to continue cardiolipin synthesis. Fourth, magnesium-dependent phosphatidate cytidylyltransferase catalyzes the conversion of PA into CDP-diacylglycerol. Fifth, CDP-diacylglycerol--glycerol-3-phosphate 3-phosphatidyltransferase synthesizes phosphatidylglycerophosphate (PGP). Sixth, phosphatidylglycerophosphatase and protein-tyrosine phosphatase dephosphorylates PGP to form phosphatidylglycerol (PG). Last, cardiolipin synthase catalyzes the synthesis of cardiolipin by transferring a phosphatidyl group from a second CDP-diacylglycerol to PG. It requires a divalent metal cation cofactor.

Reactions among these elements:
1. Dihydroxyacetone phosphate + NADH => Glycerol 3-phosphate + NAD; catalysed by Glycerol-3-phosphate dehydrogenase [NAD(+)], cytoplasmic (GPD1)
2. Isododecanoyl-CoA + Glycerol 3-phosphate => Coenzyme A + LysoPA(i-12:0/0:0); catalysed by Glycerol-3-phosphate acyltransferase (GPAM)

Proteins:
Glycerol-3-phosphate dehydrogenase [NAD(+)], cytoplasmic (GPD1, P21695); 1-Acyl-sn-glycerol-3-phosphate acyltransferase epsilon (AGPAT5, Q9NUQ2); Phosphatidate cytidylyltransferase 2 (CDS2, O95674); CDP-diacylglycerol--glycerol-3-phosphate 3-phosphatidyltransferase, mitochondrial (PGS1, Q32NB8); Phosphatidylglycerophosphatase and protein-tyrosine phosphatase 1 (PTPMT1, Q8WUK0); Cardiolipin synthase (CRLS1, Q9UJA2); Glycerol-3-phosphate acyltransferase

Genes in the diagram:
GPAM

Metabolites:
Coenzyme A; Cytidine monophosphate; Cytidine triphosphate; Dihydroxyacetone phosphate; Glycerol 3-phosphate; Hydrogen Ion; Isododecanoyl-CoA; LysoPA(i-12:0/0:0); NAD; NADH; PG(16:0/16:0); Phosphate; Pyrophosphate; Stearoyl-CoA; Water

References:
PMID 16678169, PMID 21173190, PMID 22409430, PMID 16460752, PMID 24549054, PMID 7772607, PMID 14702039, PMID 17974005